iANEO_SB607 (Midnighter/FROG): Amino sugar and nucleotide sugar metabolism
Organism: an organism or community that the file does not name
9 reactions and 15 genes.
The model file names no subsystems; reactions are grouped by the subsystem or pathway that their identifiers have in BiGG, VMH, KEGG or MetaCyc, so a group may be only a fragment of its pathway.

1. Acetyl-CoA:D-glucosamine-1-phosphate N-acetyltransferase (rxn03638_c0), EC 2.3.1.157
   Acetyl-CoA + D-Glucosamine1-phosphate -> CoA + H+ + N-Acetyl-D-glucosamine1-phosphate  (cytosol)
   Genes: CLNEO_27450 or CLNEO_27990

2. UTP:N-acetyl-alpha-D-glucosamine-1-phosphate uridylyltransferase (rxn00293_c0), EC 2.7.7.23
   UTP + N-Acetyl-D-glucosamine1-phosphate + H+ <-> PPi + UDP-N-acetylglucosamine  (cytosol)
   Genes: CLNEO_27990

3. Phosphoenolpyruvate:UDP-N-acetyl-D-glucosamine 1-carboxyvinyl-transferase (rxn00461_c0), EC 2.5.1.7
   UDP-N-acetylglucosamine + Phosphoenolpyruvate <-> Phosphate + UDP-N-acetylglucosamine enolpyruvate  (cytosol)
   Genes: CLNEO_27930 or CLNEO_06800 or CLNEO_18200

4. UDP-N-acetylmuramate:NADP+ oxidoreductase (rxn02285_c0), EC 1.1.1.158, 1.3.1.98
   NADP + UDP-MurNAc <-> NADPH + H+ + UDP-N-acetylglucosamine enolpyruvate  (cytosol)
   Genes: CLNEO_12690

5. UDP-N-acetyl-D-glucosamine 2-epimerase (rxn00292_c0), EC 5.1.3.14, 3.2.1.183
   H2O + UDP-N-acetylglucosamine -> UDP + N-Acetyl-D-mannosamine + H+  (cytosol)
   Genes: CLNEO_03740 or CLNEO_05030

6. UDP-N-acetyl-D-glucosamine 2-epimerase (rxn00297_c0), EC 5.1.3.14
   UDP-N-acetylglucosamine <-> UDP-N-acetyl-D-mannosamine  (cytosol)
   Genes: CLNEO_03740 or CLNEO_05030

7. UDP-N-acetyl-D-glucosamine 4-epimerase (rxn00295_c0), EC 5.1.3.2, 5.1.3.7
   UDP-N-acetylglucosamine -> UDP-N-acetyl-D-galactosamine  (cytosol)

8. D-Glucosamine 1-phosphate 1,6-phosphomutase (rxn01485_c0), EC 5.4.2.10
   D-Glucosamine1-phosphate <-> D-Glucosamine phosphate  (cytosol)
   Genes: CLNEO_03100 or CLNEO_04390

9. ATP:D-glucosamine 6-phosphotransferase (rxn01439_c0), EC 2.7.1.8, 2.7.1.1
   ATP + GLUM <-> ADP + H+ + D-Glucosamine phosphate  (cytosol)
   Genes: CLNEO_02280 or CLNEO_16890 or CLNEO_14150 or CLNEO_15550 or CLNEO_12210

Genes: CLNEO_27450, CLNEO_27990, CLNEO_03100, CLNEO_04390, CLNEO_27930, CLNEO_06800, CLNEO_18200, CLNEO_03740, CLNEO_05030, CLNEO_12690, CLNEO_02280, CLNEO_16890, CLNEO_14150, CLNEO_15550, CLNEO_12210